One subsystem of bin67.mdl (vicru93/Community-scale-metabolic-modelling-in-AD), a genome-scale metabolic model of an organism or community that the file does not name: 23 reactions and 14 genes.
The model file names no subsystems; reactions are grouped by the subsystem or pathway that their identifiers have in BiGG, VMH, KEGG or MetaCyc, so a group may be only a fragment of its pathway.

- ATP + AMP + H+ ⇌ 2 ADP in the cytosol. ATP:AMP phosphotransferase (EC 2.7.4.3), encoded by bin67.fa_assembly.RAST.CDS.579_mRNA and bin67.fa_assembly.RAST.CDS.579.
- GTP + trdrd → H2O + dGTP + trdox in the cytosol. 2'-Deoxyguanosine 5'-triphosphate:oxydized-thioredoxin 2'-oxidoreductase (EC 1.17.4.2), encoded by bin67.fa_assembly.RAST.CDS.402 and bin67.fa_assembly.RAST.CDS.402_mRNA and bin67.fa_assembly.RAST.CDS.401_mRNA and bin67.fa_assembly.RAST.CDS.401.
- Pyruvate + dGTP ⇌ Phosphoenolpyruvate + H+ + dGDP in the cytosol. dGTP:pyruvate 2-O-phosphotransferase (EC 2.7.1.40), encoded by bin67.fa_assembly.RAST.CDS.199_mRNA and bin67.fa_assembly.RAST.CDS.199.
- Pyruvate + dATP ⇌ Phosphoenolpyruvate + H+ + dADP in the cytosol. dATP:pyruvate 2-O-phosphotransferase (EC 2.7.1.40), encoded by bin67.fa_assembly.RAST.CDS.199_mRNA and bin67.fa_assembly.RAST.CDS.199.
- ATP + H+ + dAMP ⇌ ADP + dADP in the cytosol. ATP:dAMP phosphotransferase (EC 2.7.4.11, 2.7.4.3), encoded by bin67.fa_assembly.RAST.CDS.579_mRNA and bin67.fa_assembly.RAST.CDS.579.
- ATP + dADP ⇌ ADP + dATP in the cytosol. ATP:dADP phosphotransferase (EC 2.7.4.6), encoded by bin67.fa_assembly.RAST.CDS.672_mRNA and bin67.fa_assembly.RAST.CDS.672.
- ATP + dGDP ⇌ ADP + dGTP in the cytosol. ATP:dGDP phosphotransferase (EC 2.7.4.6), encoded by bin67.fa_assembly.RAST.CDS.672_mRNA and bin67.fa_assembly.RAST.CDS.672.
- ATP + GDP ⇌ ADP + GTP in the cytosol. ATP:GDP phosphotransferase (EC 2.7.4.6), encoded by bin67.fa_assembly.RAST.CDS.672_mRNA and bin67.fa_assembly.RAST.CDS.672.
- ATP + IDP ⇌ ADP + ITP in the cytosol. ATP:IDP phosphotransferase (EC 2.7.4.6), encoded by bin67.fa_assembly.RAST.CDS.672_mRNA and bin67.fa_assembly.RAST.CDS.672.
- Pyruvate + GTP → GDP + Phosphoenolpyruvate + H+ in the cytosol. GTP:pyruvate 2-O-phosphotransferase (EC 2.7.1.40), encoded by bin67.fa_assembly.RAST.CDS.199_mRNA and bin67.fa_assembly.RAST.CDS.199.
- ATP + GTP → AMP + 2 H+ + Guanosine 5'-triphosphate,3'-diphosphate in the cytosol. ATP:GTP 3'-diphosphotransferase (EC 2.7.6.5), encoded by bin67.fa_assembly.RAST.CDS.181.
- GDP + trdrd → H2O + dGDP + trdox in the cytosol. 2'-Deoxyguanosine 5'-diphosphate:oxidized-thioredoxin 2'-oxidoreductase (EC 1.17.4.1), encoded by bin67.fa_assembly.RAST.CDS.285.
- H2O + H+ + Guanine → NH3 + XAN in the cytosol. Guanine aminohydrolase (EC 3.5.4.3), encoded by bin67.fa_assembly.RAST.CDS.420 and bin67.fa_assembly.RAST.CDS.420_mRNA.
- ATP + dIDP ⇌ ADP + dITP in the cytosol. ATP:dIDP phosphotransferase (EC 2.7.4.6), encoded by bin67.fa_assembly.RAST.CDS.672_mRNA and bin67.fa_assembly.RAST.CDS.672.
- ATP + trdrd → H2O + dATP + trdox in the cytosol. 2'-Deoxyadenosine 5'-triphosphate:oxydized-thioredoxin 2'-oxidoreductase (EC 1.17.4.2), encoded by bin67.fa_assembly.RAST.CDS.402 and bin67.fa_assembly.RAST.CDS.402_mRNA and bin67.fa_assembly.RAST.CDS.401_mRNA and bin67.fa_assembly.RAST.CDS.401.
- 5-Hydroxy-2-oxo-4-ureido-2,5-dihydro-1H-imidazole-5-carboxylate → CO2 + (R)-Allantoin in the cytosol. rxn04457, no gene assigned.
- ATP + H2O → ADP + Phosphate + H+ in the cytosol. ATP hydrolysis (EC 3.6.3.29, 3.6.3.41, 3.6.3.43, 3.6.3.24, 3.6.1.15, 3.6.3.48, 3.6.4.2, 3.6.3.7, 3.6.3.27, 3.6.3.33, 3.6.3.17, 3.6.3.34, 3.6.3.4, 3.6.3.47, 3.6.4.5, 3.6.3.20, 3.6.3.50, 3.6.3.49, 3.6.4.9, 3.6.3.5, 3.6.3.15, 3.6.3.12, 3.6.3.39, 3.6.3.37, 3.6.3.10, 3.6.3.23, 3.6.3.31, 3.6.3.35, 3.6.3.44, 3.6.3.55, 3.6.3.28, 3.6.3.8, 3.6.4.6, 3.6.3.42, 3.6.4.3, 3.6.4.7, 3.6.3.30, 3.6.3.16, 3.6.3.36, 3.6.3.52, 3.6.3.22, 3.6.3.18, 3.6.3.46, 3.6.3.1, 3.6.3.53, 3.6.3.9, 3.6.4.1, 3.6.3.26, 3.6.1.8, 3.6.3.3, 3.6.4.4, 3.6.3.54, 3.6.3.14, 3.6.3.25, 3.6.3.2, 3.6.4.8, 3.6.3.51, 3.6.3.38, 3.6.1.5, 3.6.3.40, 3.6.3.19, 3.6.3.32, 3.6.1.3, 3.6.4.11, 3.6.4.12, 3.6.4.13, 3.6.3.21, 3.6.3.6, 3.6.4.10, 3.6.3.11), no gene assigned.
- H2O + AMP → ribose-5-phosphate + Adenine in the cytosol. AMP phosphoribohydrolase (EC 3.2.2.4), no gene assigned.
- Adenine + H2O + H+ → NH3 + HYXN in the cytosol. Adenine aminohydrolase (EC 3.5.4.2), no gene assigned.
- HYXN + H2O + NAD → NADH + H+ + XAN in the cytosol. hypoxanthine:NAD+ oxidoreductase (EC 1.17.1.4), no gene assigned.
- ATP + Formate + AICAR → ADP + Phosphate + FAICAR in the cytosol. 5-formaminoimidazole-4-carboxamide-1-beta-D-ribofuranosyl 5'-monophosphate synthetase (EC 6.3.4.-, 6.3.4.23), no gene assigned.
- FAICAR → H2O + IMP in the cytosol. IMP 1,2-hydrolase (decyclizing) (EC 3.5.4.10, 2.1.2.3), no gene assigned.
- IMP + H2O → Phosphate + Inosine in the cytosol. Inosine 5'-monophosphate phosphohydrolase (EC 3.1.3.5, 3.1.3.99), no gene assigned.

Genes: bin67.fa_assembly.RAST.CDS.579_mRNA, bin67.fa_assembly.RAST.CDS.579, bin67.fa_assembly.RAST.CDS.199_mRNA, bin67.fa_assembly.RAST.CDS.199, bin67.fa_assembly.RAST.CDS.402, bin67.fa_assembly.RAST.CDS.402_mRNA, bin67.fa_assembly.RAST.CDS.401_mRNA, bin67.fa_assembly.RAST.CDS.401, bin67.fa_assembly.RAST.CDS.672_mRNA, bin67.fa_assembly.RAST.CDS.672, bin67.fa_assembly.RAST.CDS.181, bin67.fa_assembly.RAST.CDS.285, bin67.fa_assembly.RAST.CDS.420, bin67.fa_assembly.RAST.CDS.420_mRNA

Subsystem: Purine metabolism